Gut microbiome atlas model msp_0299: D-Glutamine and D-glutamate metabolism
Organism: [Eubacterium] ramulus (metagenomic species pangenome msp_0299)
3 reactions.
The model file names no subsystems; reactions are grouped by the subsystem or pathway that their identifiers have in BiGG, VMH, KEGG or MetaCyc, so a group may be only a fragment of its pathway.

reaction | equation | compartment | EC | gene rule | PMID
rxn00193: L-Glutamate racemase | L-Glutamate ⇌ D-Glutamate | cytosol | 5.1.1.3 | - | -
rxn02008: UDP-N-acetylmuramoyl-L-alanine:D-glutamate ligase(ADP-forming) | ATP + D-Glutamate + UDP-N-acetylmuramoyl-L-alanine → ADP + Phosphate + H+ + UDP-N-acetylmuramoyl-L-alanyl-D-glutamate | cytosol | 6.3.2.9 | - | -
rxn02286: UDP-N-acetylmuramate:L-alanine ligase (ADP-forming) | ATP + L-Alanine + UDP-MurNAc → ADP + Phosphate + H+ + UDP-N-acetylmuramoyl-L-alanine | cytosol | 6.3.2.8 | - | -